Phenylobacterium-zucineum (paromita98/RECONSTRUCTION-OF-GENOME-SCALE-METABOLIC-MODEL): formaldehyde oxidation II (glutathione-dependent)
Organism: Phenylobacterium zucineum
4 reactions and 2 genes.

reaction | equation | compartment | EC | gene rule | PMID
rxn00377_c0: S-Formylglutathione hydrolase | H2O + S-Formylglutathione => H+ + GSH + Formate | cytosol | 3.1.2.12 | NC_011144_1_2269120_2268284 | -
rxn04791_c0: S-(hydroxymethyl)glutathione synthase | GSH + Formaldehyde <=> S-(Hydroxymethyl)glutathione | cytosol | 4.4.1.22 | - | -
rxn04792_c0: S-(hydroxymethyl)glutathione dehydrogenase | NAD + S-(Hydroxymethyl)glutathione => H+ + NADH + S-Formylglutathione | cytosol | 1.1.1.284 | NC_011144_1_2270223_2269117 | -
rxn04938_c0: S-(hydroxymethyl)glutathione:NADP+ oxidoreductase | NADP + S-(Hydroxymethyl)glutathione => H+ + NADPH + S-Formylglutathione | cytosol | 1.1.1.284 | NC_011144_1_2270223_2269117 | -